One subsystem of Published model iVM679, a genome-scale metabolic model of an organism that the file does not name: 1 reaction.
The model file names no subsystems; reactions are grouped by the subsystem or pathway that their identifiers have in BiGG, VMH, KEGG or MetaCyc, so a group may be only a fragment of its pathway.

1. nark
   no2 [cytoplasm] => no2 [extracellular]

Subsystem: Channel-type facilitator